Aromatic Compounds Degradation, B Ketoadipate pathway in Neisseria shayeganii 871
Subsystem of EMBL GEMs Neisseria shayeganii 871, a genome-scale metabolic model of Neisseria shayeganii 871. It holds 5 reactions and 1 gene.
The model file names no subsystems; reactions are grouped by the subsystem or pathway that their identifiers have in BiGG, VMH, KEGG or MetaCyc, so a group may be only a fragment of its pathway.

- 3-Dehydroshikimate → H2O + 3,4-Dihydroxybenzoate in the cytosol. Dehydroshikimate dehydratase (EC 4.2.1.118), no gene assigned.
- O2 + 3,4-Dihydroxybenzoate → 2 H+ + Cis,cis-Butadiene-1,2,4-tricarboxylate in the cytosol. Protocatechuate 3 4 dioxygenase (EC 1.13.11.3), no gene assigned.
- H+ + Cis,cis-Butadiene-1,2,4-tricarboxylate → 4-Carboxymuconolactone in the cytosol. MUCCY kt (EC 5.5.1.2), no gene assigned.
- H2O + 5-Oxo-4,5-dihydrofuran-2-acetate → H+ + 3-Oxoadipate in the cytosol. 3-oxoadipate enol-lactone hydrolase (EC 3.1.1.24), encoded by WP_040660701.1.
- Succinyl-CoA + 3-Oxoadipate → 3-Oxoadipyl-CoA + Succinate in the cytosol. 3-oxoadipate CoA-transferase (EC 2.8.3.6), no gene assigned.